Fatty acid biosynthesis - Selenomonas sp. TAMA-11512
KEGG pathway selm00061
Organism: Selenomonas sp. TAMA-11512 (Prokaryotes > Bacteria > other Bacillota > Selenomonas)
Projected from a reference pathway through KEGG orthologs, so not all of it need apply to this organism.
Only part of this genome's gene assignments is listed here.
Class: Metabolism > Lipid metabolism

[Fatty acid biosynthesis, elongation (module M00083, complete in this genome)]
1) Acetyl-[acyl-carrier protein] + Malonyl-[acyl-carrier protein] => Acetoacetyl-[acp]. Acetyl-[acyl-carrier protein] + Malonyl-[acyl-carrier protein] <=> Acetoacetyl-[acp] + CO2 + Acyl-carrier protein (R04355, EC 2.3.1.179). Catalysed by 3-oxoacyl-[acyl-carrier-protein] synthase II: fabF (TAMA11512_18570).
2) Acetoacetyl-[acp] <=> (3R)-3-Hydroxybutanoyl-[acyl-carrier protein]. (3R)-3-Hydroxybutanoyl-[acyl-carrier protein] + NADP+ <=> Acetoacetyl-[acp] + NADPH + H+ (R04533, EC 1.1.1.100). Catalysed by 3-oxoacyl-[acyl-carrier protein] reductase: fabG (TAMA11512_18600).
3) (3R)-3-Hydroxybutanoyl-[acyl-carrier protein] <=> But-2-enoyl-[acyl-carrier protein]. (3R)-3-Hydroxybutanoyl-[acyl-carrier protein] <=> But-2-enoyl-[acyl-carrier protein] + H2O (R04428, EC 4.2.1.59). Catalysed by 3-hydroxyacyl-[acyl-carrier-protein] dehydratase: fabZ (TAMA11512_19740).
4) But-2-enoyl-[acyl-carrier protein] <=> Butyryl-[acp]. Butyryl-[acp] + NAD+ <=> But-2-enoyl-[acyl-carrier protein] + NADH + H+ (R04429, EC 1.3.1.9). Catalysed by enoyl-[acyl-carrier protein] reductase II: fabK_1 (TAMA11512_18620), fabK_2 (TAMA11512_22500).
5) Butyryl-[acp] + Malonyl-[acyl-carrier protein] => 3-Oxohexanoyl-[acp]. Butyryl-[acp] + Malonyl-[acyl-carrier protein] <=> 3-Oxohexanoyl-[acp] + CO2 + Acyl-carrier protein (R04952, EC 2.3.1.179). Catalysed by 3-oxoacyl-[acyl-carrier-protein] synthase II: fabF.
6) 3-Oxohexanoyl-[acp] <=> (3R)-3-Hydroxyhexanoyl-[acyl-carrier protein]. (3R)-3-Hydroxyhexanoyl-[acyl-carrier protein] + NADP+ <=> 3-Oxohexanoyl-[acp] + NADPH + H+ (R04953, EC 1.1.1.100). Catalysed by 3-oxoacyl-[acyl-carrier protein] reductase: fabG.
7) (3R)-3-Hydroxyhexanoyl-[acyl-carrier protein] <=> trans-Hex-2-enoyl-[acp]. (3R)-3-Hydroxyhexanoyl-[acyl-carrier protein] <=> trans-Hex-2-enoyl-[acp] + H2O (R04954, EC 4.2.1.59). Catalysed by 3-hydroxyacyl-[acyl-carrier-protein] dehydratase: fabZ.
8) trans-Hex-2-enoyl-[acp] <=> Hexanoyl-[acp]. Hexanoyl-[acp] + NAD+ <=> trans-Hex-2-enoyl-[acp] + NADH + H+ (R04955, EC 1.3.1.9). Catalysed by enoyl-[acyl-carrier protein] reductase II: fabK_1, fabK_2.
9) Hexanoyl-[acp] + Malonyl-[acyl-carrier protein] => 3-Oxooctanoyl-[acp]. Hexanoyl-[acp] + Malonyl-[acyl-carrier protein] <=> 3-Oxooctanoyl-[acp] + CO2 + Acyl-carrier protein (R04957, EC 2.3.1.179). Catalysed by 3-oxoacyl-[acyl-carrier-protein] synthase II: fabF.
10) 3-Oxooctanoyl-[acp] <=> (3R)-3-Hydroxyoctanoyl-[acyl-carrier protein]. (3R)-3-Hydroxyoctanoyl-[acyl-carrier protein] + NADP+ <=> 3-Oxooctanoyl-[acp] + NADPH + H+ (R04536, EC 1.1.1.100). Catalysed by 3-oxoacyl-[acyl-carrier protein] reductase: fabG.
11) (3R)-3-Hydroxyoctanoyl-[acyl-carrier protein] <=> trans-Oct-2-enoyl-[acp]. (3R)-3-Hydroxyoctanoyl-[acyl-carrier protein] <=> trans-Oct-2-enoyl-[acp] + H2O (R04537, EC 4.2.1.59). Catalysed by 3-hydroxyacyl-[acyl-carrier-protein] dehydratase: fabZ.
12) trans-Oct-2-enoyl-[acp] <=> Octanoyl-[acp]. Octanoyl-[acp] + NAD+ <=> trans-Oct-2-enoyl-[acp] + NADH + H+ (R04958, EC 1.3.1.9). Catalysed by enoyl-[acyl-carrier protein] reductase II: fabK_1, fabK_2.
13) Octanoyl-[acp] + Malonyl-[acyl-carrier protein] => 3-Oxodecanoyl-[acp]. Octanoyl-[acp] + Malonyl-[acyl-carrier protein] <=> 3-Oxodecanoyl-[acp] + CO2 + Acyl-carrier protein (R04960, EC 2.3.1.179). Catalysed by 3-oxoacyl-[acyl-carrier-protein] synthase II: fabF.
14) 3-Oxodecanoyl-[acp] <=> (3R)-3-Hydroxydecanoyl-[acyl-carrier protein]. (3R)-3-Hydroxydecanoyl-[acyl-carrier protein] + NADP+ <=> 3-Oxodecanoyl-[acp] + NADPH (R04534, EC 1.1.1.100). Catalysed by 3-oxoacyl-[acyl-carrier protein] reductase: fabG.
15) (3R)-3-Hydroxydecanoyl-[acyl-carrier protein] <=> trans-Dec-2-enoyl-[acp]. (3R)-3-Hydroxydecanoyl-[acyl-carrier protein] <=> trans-Dec-2-enoyl-[acp] + H2O (R04535, EC 4.2.1.59). Catalysed by 3-hydroxyacyl-[acyl-carrier-protein] dehydratase: fabZ.
16) trans-Dec-2-enoyl-[acp] <=> Decanoyl-[acp]. Decanoyl-[acp] + NAD+ <=> trans-Dec-2-enoyl-[acp] + NADH + H+ (R04961, EC 1.3.1.9). Catalysed by enoyl-[acyl-carrier protein] reductase II: fabK_1, fabK_2.
17) Decanoyl-[acp] + Malonyl-[acyl-carrier protein] => 3-Oxododecanoyl-[acp]. Decanoyl-[acp] + Malonyl-[acyl-carrier protein] <=> 3-Oxododecanoyl-[acp] + CO2 + Acyl-carrier protein (R04963, EC 2.3.1.179). Catalysed by 3-oxoacyl-[acyl-carrier-protein] synthase II: fabF.
18) 3-Oxododecanoyl-[acp] <=> (3R)-3-Hydroxydodecanoyl-[acyl-carrier protein]. (3R)-3-Hydroxydodecanoyl-[acyl-carrier protein] + NADP+ <=> 3-Oxododecanoyl-[acp] + NADPH + H+ (R04964, EC 1.1.1.100). Catalysed by 3-oxoacyl-[acyl-carrier protein] reductase: fabG.
19) (3R)-3-Hydroxydodecanoyl-[acyl-carrier protein] <=> trans-Dodec-2-enoyl-[acp]. (3R)-3-Hydroxydodecanoyl-[acyl-carrier protein] <=> trans-Dodec-2-enoyl-[acp] + H2O (R04965, EC 4.2.1.59). Catalysed by 3-hydroxyacyl-[acyl-carrier-protein] dehydratase: fabZ.
20) trans-Dodec-2-enoyl-[acp] <=> Dodecanoyl-[acyl-carrier protein]. Dodecanoyl-[acyl-carrier protein] + NAD+ <=> trans-Dodec-2-enoyl-[acp] + NADH + H+ (R04724, EC 1.3.1.9). Catalysed by enoyl-[acyl-carrier protein] reductase II: fabK_1, fabK_2.
21) Dodecanoyl-[acyl-carrier protein] + Malonyl-[acyl-carrier protein] => 3-Oxotetradecanoyl-[acp]. Dodecanoyl-[acyl-carrier protein] + Malonyl-[acyl-carrier protein] <=> 3-Oxotetradecanoyl-[acp] + CO2 + Acyl-carrier protein (R04726, EC 2.3.1.179). Catalysed by 3-oxoacyl-[acyl-carrier-protein] synthase II: fabF.
22) 3-Oxotetradecanoyl-[acp] <=> (3R)-3-Hydroxytetradecanoyl-[acyl-carrier protein]. (3R)-3-Hydroxytetradecanoyl-[acyl-carrier protein] + NADP+ <=> 3-Oxotetradecanoyl-[acp] + NADPH + H+ (R04566, EC 1.1.1.100). Catalysed by 3-oxoacyl-[acyl-carrier protein] reductase: fabG.
23) (3R)-3-Hydroxytetradecanoyl-[acyl-carrier protein] <=> trans-Tetradec-2-enoyl-[acp]. (3R)-3-Hydroxytetradecanoyl-[acyl-carrier protein] <=> trans-Tetradec-2-enoyl-[acp] + H2O (R04568, EC 4.2.1.59). Catalysed by 3-hydroxyacyl-[acyl-carrier-protein] dehydratase: fabZ.
24) trans-Tetradec-2-enoyl-[acp] <=> Tetradecanoyl-[acp]. Tetradecanoyl-[acp] + NAD+ <=> trans-Tetradec-2-enoyl-[acp] + NADH + H+ (R04966, EC 1.3.1.9). Catalysed by enoyl-[acyl-carrier protein] reductase II: fabK_1, fabK_2.
25) Tetradecanoyl-[acp] + Malonyl-[acyl-carrier protein] => 3-Oxohexadecanoyl-[acp]. Tetradecanoyl-[acp] + Malonyl-[acyl-carrier protein] <=> 3-Oxohexadecanoyl-[acp] + CO2 + Acyl-carrier protein (R04968, EC 2.3.1.179). Catalysed by 3-oxoacyl-[acyl-carrier-protein] synthase II: fabF.
26) 3-Oxohexadecanoyl-[acp] <=> (3R)-3-Hydroxypalmitoyl-[acyl-carrier protein]. (3R)-3-Hydroxypalmitoyl-[acyl-carrier protein] + NADP+ <=> 3-Oxohexadecanoyl-[acp] + NADPH + H+ (R04543, EC 1.1.1.100). Catalysed by 3-oxoacyl-[acyl-carrier protein] reductase: fabG.
27) (3R)-3-Hydroxypalmitoyl-[acyl-carrier protein] <=> trans-Hexadec-2-enoyl-[acp]. (3R)-3-Hydroxypalmitoyl-[acyl-carrier protein] <=> trans-Hexadec-2-enoyl-[acp] + H2O (R04544, EC 4.2.1.59). Catalysed by 3-hydroxyacyl-[acyl-carrier-protein] dehydratase: fabZ.
28) trans-Hexadec-2-enoyl-[acp] <=> Hexadecanoyl-[acp]. Hexadecanoyl-[acp] + NAD+ <=> trans-Hexadec-2-enoyl-[acp] + NADH + H+ (R04969, EC 1.3.1.9). Catalysed by enoyl-[acyl-carrier protein] reductase II: fabK_1, fabK_2.

[Fatty acid biosynthesis, initiation (module M00082, partly present)]
1) Acetyl-CoA <=> Malonyl-CoA. Reaction R00742.
2) Malonyl-CoA => Malonyl-[acyl-carrier protein]. Malonyl-CoA + Acyl-carrier protein <=> CoA + Malonyl-[acyl-carrier protein] (R01626, EC 2.3.1.39). Catalysed by [acyl-carrier-protein] S-malonyltransferase: fabD (TAMA11512_18610).
3) From the substrate of step 1: Acetyl-CoA => Acetyl-[acyl-carrier protein]. Reaction R01624.
4) Acetyl-[acyl-carrier protein] + Malonyl-[acyl-carrier protein] => Acetoacetyl-[acp]. Reaction R04355 (fabF), as in step 1 of module M00083.
- Alternative to steps 3-4: Acetyl-CoA + Malonyl-[acyl-carrier protein] => Acetoacetyl-[acp]. Acetyl-CoA + Malonyl-[acyl-carrier protein] <=> Acetoacetyl-[acp] + CoA + CO2 (R10707, EC 2.3.1.180). Catalysed by 3-oxoacyl-[acyl-carrier-protein] synthase III: TAMA11512_18630.

[Further reactions]
- Acyl-[acyl-carrier protein] + Malonyl-[acyl-carrier protein] => 3-Oxoacyl-[acyl-carrier protein]. Acyl-[acyl-carrier protein] + Malonyl-[acyl-carrier protein] <=> 3-Oxoacyl-[acyl-carrier protein] + CO2 + Acyl-carrier protein (R02768, EC 2.3.1.179). Catalysed by 3-oxoacyl-[acyl-carrier-protein] synthase II: fabF.
- 3-Oxoacyl-[acyl-carrier protein] <=> (3R)-3-Hydroxyacyl-[acyl-carrier protein]. (3R)-3-Hydroxyacyl-[acyl-carrier protein] + NADP+ <=> 3-Oxoacyl-[acyl-carrier protein] + NADPH + H+ (R02767, EC 1.1.1.100). Catalysed by 3-oxoacyl-[acyl-carrier protein] reductase: fabG.
- (3R)-3-Hydroxyacyl-[acyl-carrier protein] <=> trans-2,3-Dehydroacyl-[acyl-carrier protein]. (3R)-3-Hydroxyacyl-[acyl-carrier protein] <=> trans-2,3-Dehydroacyl-[acyl-carrier protein] + H2O (R10208, EC 4.2.1.59). Catalysed by 3-hydroxyacyl-[acyl-carrier-protein] dehydratase: fabZ.
- trans-2,3-Dehydroacyl-[acyl-carrier protein] <=> Acyl-[acyl-carrier protein]. Acyl-[acyl-carrier protein] + NAD+ <=> trans-2,3-Dehydroacyl-[acyl-carrier protein] + NADH + H+ (R01403, EC 1.3.1.9). Catalysed by enoyl-[acyl-carrier protein] reductase II: fabK_1, fabK_2.
- Hexadecanoyl-[acp] + Malonyl-[acyl-carrier protein] => 3-Oxostearoyl-[acp]. Hexadecanoyl-[acp] + Malonyl-[acyl-carrier protein] <=> 3-Oxostearoyl-[acp] + Acyl-carrier protein + CO2 (R07762, EC 2.3.1.179). Catalysed by 3-oxoacyl-[acyl-carrier-protein] synthase II: fabF.
- 3-Oxostearoyl-[acp] <=> (3R)-3-Hydroxyoctadecanoyl-[acyl-carrier protein]. 3-Oxostearoyl-[acp] + NADPH + H+ <=> (3R)-3-Hydroxyoctadecanoyl-[acyl-carrier protein] + NADP+ (R07763, EC 1.1.1.100). Catalysed by 3-oxoacyl-[acyl-carrier protein] reductase: fabG.
- (3R)-3-Hydroxyoctadecanoyl-[acyl-carrier protein] <=> (2E)-Octadecenoyl-[acp]. (3R)-3-Hydroxyoctadecanoyl-[acyl-carrier protein] <=> (2E)-Octadecenoyl-[acp] + H2O (R07764, EC 2.3.1.-, 4.2.1.-). Catalysed by 3-hydroxyacyl-[acyl-carrier-protein] dehydratase: fabZ.
- (2E)-Octadecenoyl-[acp] <=> Octadecanoyl-[acyl-carrier protein]. (2E)-Octadecenoyl-[acp] + NADH + H+ <=> Octadecanoyl-[acyl-carrier protein] + NAD+ (R07765, EC 1.3.1.9). Catalysed by enoyl-[acyl-carrier protein] reductase II: fabK_1, fabK_2.

[Modules complete in this genome]
- Fatty acid biosynthesis, elongation (M00083)
